Xylan Metabolism in an organism or community that the file does not name
Subsystem of NT5011 (franciscozorrilla/melanie_screen_GEMs), a genome-scale metabolic model of an organism or community that the file does not name. It holds 6 reactions and 3 genes.
The model file names no subsystems; reactions are grouped by the subsystem or pathway that their identifiers have in BiGG, VMH, KEGG or MetaCyc, so a group may be only a fragment of its pathway.

1. Alpha-glucuronidase, de-branching xylan (GLCURS1)
   H2O + Xylan (4 backbone units, 1 glcur side chain) ⇌ D-Glucuronate + Xylotetraose  (cytosol)

2. Exo-xylosidase (XYLOS1)
   3 H2O + Xylotetraose ⇌ 4 D-Xylose  (cytosol)
   Genes: NZ_LR027880_1_1511 or NZ_LR027880_1_2693

3. Exo-xylosidase (XYLOS2)
   2 H2O + Xylotriose ⇌ 3 D-Xylose  (cytosol)
   Genes: NZ_LR027880_1_1511 or NZ_LR027880_1_2693

4. Exo-xylosidase (XYLOS3)
   H2O + Xylobiose ⇌ 2 D-Xylose  (cytosol)
   Genes: NZ_LR027880_1_1511 or NZ_LR027880_1_2693

5. Xylanase (endo-acting) (extracellular) (XYL2e)
   H2O + Xylan (12 backbone units, 3 glcur side chain) → Xylan (4 backbone units, 1 glcur side chain) + Xylan (8 backbone units, 2 glcur side chain)  (extracellular space)
   Genes: NZ_LR027880_1_3931

6. Xylanase (endo-acting) (extracellular) (XYLe)
   H2O + Xylan (8 backbone units, 2 glcur side chain) → 2 Xylan (4 backbone units, 1 glcur side chain)  (extracellular space)
   Genes: NZ_LR027880_1_3931